AGORA2 Escherichia coli O157 str NCCP15739: Transport, periplasmatic (part 2 of 6)
Organism: Escherichia coli O157 str NCCP15739
1132 reactions.

175. 2-Oxoglutarate diffusion extracellular to periplasm (AKGtex)
   2-Oxoglutarate [extracellular space] <-> 2-Oxoglutarate [periplasm]

176. 2-oxoglutarate reversible transport via symport, periplasmatic (AKGt2rpp)
   2-Oxoglutarate [periplasm] + H+ [periplasm] <-> 2-Oxoglutarate [cytosol] + H+ [cytosol]

177. L-alanyl-L-aspartate diffusion extracellular to periplasm (ALAASPtex)
   L-alanyl-L-aspartate [extracellular space] <-> L-alanyl-L-aspartate [periplasm]

178. L-alanyl-L-aspartate transport via ABC system, periplasmatic (ALAASPabcpp)
   L-alanyl-L-aspartate [periplasm] + ATP [cytosol] + H2O [cytosol] -> ADP [cytosol] + L-alanyl-L-aspartate [cytosol] + H+ [cytosol] + phosphate [cytosol]

179. L-alanyl-L-glutamine diffusion extracellular to periplasm (ALAGLNtex)
   L-alanyl-L-glutamine [extracellular space] <-> L-alanyl-L-glutamine [periplasm]

180. L-alanyl-L-glutamine transport via ABC system, periplasmatic (ALAGLNabcpp)
   L-alanyl-L-glutamine [periplasm] + ATP [cytosol] + H2O [cytosol] -> ADP [cytosol] + L-alanyl-L-glutamine [cytosol] + H+ [cytosol] + phosphate [cytosol]

181. L-alanyl-L-glutamate diffusion extracellular to periplasm (ALAGLUtex)
   L-alanyl-L-glutamate [extracellular space] <-> L-alanyl-L-glutamate [periplasm]

182. L-alanyl-L-glutamate transport via ABC system, periplasmatic (ALAGLUabcpp)
   L-alanyl-L-glutamate [periplasm] + ATP [cytosol] + H2O [cytosol] -> ADP [cytosol] + L-alanyl-L-glutamate [cytosol] + H+ [cytosol] + phosphate [cytosol]

183. L-alanylglycine diffusion extracellular to periplasm (ALAGLYtex)
   L-alanylglycine [extracellular space] <-> L-alanylglycine [periplasm]

184. L-alanylglycine transport via ABC system, periplasmatic (ALAGLYabcpp)
   L-alanylglycine [periplasm] + ATP [cytosol] + H2O [cytosol] -> ADP [cytosol] + L-alanylglycine [cytosol] + H+ [cytosol] + phosphate [cytosol]

185. L-alanyl-L-histidine diffusion extracellular to periplasm (ALAHIStex)
   L-alanyl-L-histidine [extracellular space] <-> L-alanyl-L-histidine [periplasm]

186. L-alanyl-L-histidine transport via ABC system, periplasmatic (ALAHISabcpp)
   L-alanyl-L-histidine [periplasm] + ATP [cytosol] + H2O [cytosol] -> ADP [cytosol] + L-alanyl-L-histidine [cytosol] + H+ [cytosol] + phosphate [cytosol]

187. L-alanyl-L-leucine diffusion extracellular to periplasm (ALALEUtex)
   L-alanyl-L-leucine [extracellular space] <-> L-alanyl-L-leucine [periplasm]

188. L-alanyl-L-leucine transport via ABC system, periplasmatic (ALALEUabcpp)
   L-alanyl-L-leucine [periplasm] + ATP [cytosol] + H2O [cytosol] -> ADP [cytosol] + L-alanyl-L-leucine [cytosol] + H+ [cytosol] + phosphate [cytosol]

189. L-alanyl-L-threonine diffusion extracellular to periplasm (ALATHRtex)
   L-alanyl-L-threonine [extracellular space] <-> L-alanyl-L-threonine [periplasm]

190. L-alanyl-L-threonine transport via ABC system, periplasmatic (ALATHRabcpp)
   L-alanyl-L-threonine [periplasm] + ATP [cytosol] + H2O [cytosol] -> ADP [cytosol] + L-alanyl-L-threonine [cytosol] + H+ [cytosol] + phosphate [cytosol]

191. D-alanine diffusion extracellular to periplasm (ALA_Dtex)
   D-alanine [extracellular space] <-> D-alanine [periplasm]

192. D-Alanine Transport via Proton Symport, periplasmatic (DALAt2rpp)
   D-alanine [periplasm] + H+ [periplasm] <-> D-alanine [cytosol] + H+ [cytosol]

193. L-alanine diffusion extracellular to periplasm (ALA_Ltex)
   L-alanine [extracellular space] <-> L-alanine [periplasm]

194. Transport of Alanine via Pat4, periplasmatic (ALAPAT4tepp)
   L-alanine [periplasm] <-> L-alanine [cytosol]

195. L-alanine transport in via proton symport, periplasmatic (ALAt2pp)
   L-alanine [periplasm] + H+ [periplasm] -> L-alanine [cytosol] + H+ [cytosol]

196. Allantoin diffusion extracellular to periplasm (ALLTNtex)
   Allantoin [extracellular space] <-> Allantoin [periplasm]

197. Allatoin transport in via proton symport, periplasmatic (ALLTNt2rpp)
   Allantoin [periplasm] + H+ [periplasm] <-> Allantoin [cytosol] + H+ [cytosol]

198. 4-Hydroxyalprazolam Glucuronide diffusion extracellular to periplasm (ALPZ_4OH_GLCtex)
   4-Hydroxyalprazolam Glucuronide [extracellular space] <-> 4-Hydroxyalprazolam Glucuronide [periplasm]

199. Glucuronate transport in via proton symport 4-Hydroxyalprazolam Glucuronide, periplasmatic (ALPZ_4OH_GLCt2pp)
   4-Hydroxyalprazolam Glucuronide [periplasm] + H+ [periplasm] -> 4-Hydroxyalprazolam Glucuronide [cytosol] + H+ [cytosol]

200. beta-glucuronidase reaction product export 4-Hydroxyalprazolam, periplasmatic (ALPZ_4OHtepp)
   4-Hydroxyalprazolam [cytosol] -> 4-Hydroxyalprazolam [periplasm]

201. 4-Hydroxyalprazolam diffusion extracellular to periplasm (ALPZ_4OHtex)
   4-Hydroxyalprazolam [extracellular space] <-> 4-Hydroxyalprazolam [periplasm]

202. Alpha-Hydroxyalprazolam Glucuronide diffusion extracellular to periplasm (ALPZ_AOH_GLCtex)
   Alpha-Hydroxyalprazolam Glucuronide [extracellular space] <-> Alpha-Hydroxyalprazolam Glucuronide [periplasm]

203. Glucuronate transport in via proton symport Alpha-Hydroxyalprazolam Glucuronide, periplasmatic (ALPZ_AOH_GLCt2pp)
   Alpha-Hydroxyalprazolam Glucuronide [periplasm] + H+ [periplasm] -> Alpha-Hydroxyalprazolam Glucuronide [cytosol] + H+ [cytosol]

204. beta-glucuronidase reaction product export Alpha-Hydroxyalprazolam, periplasmatic (ALPZ_AOHtepp)
   Alpha-Hydroxyalprazolam [cytosol] -> Alpha-Hydroxyalprazolam [periplasm]

205. Alpha-Hydroxyalprazolam diffusion extracellular to periplasm (ALPZ_AOHtex)
   Alpha-Hydroxyalprazolam [extracellular space] <-> Alpha-Hydroxyalprazolam [periplasm]

206. Desmethylalfentanil Glucuronide (AM14 Glucuronide) diffusion extracellular to periplasm (AM14_GLCtex)
   Desmethylalfentanil Glucuronide (AM14 Glucuronide) [extracellular space] <-> Desmethylalfentanil Glucuronide (AM14 Glucuronide) [periplasm]

207. Glucuronate transport in via proton symport Desmethylalfentanil Glucuronide (AM14 Glucuronide), periplasmatic (AM14_GLCt2pp)
   Desmethylalfentanil Glucuronide (AM14 Glucuronide) [periplasm] + H+ [periplasm] -> Desmethylalfentanil Glucuronide (AM14 Glucuronide) [cytosol] + H+ [cytosol]

208. beta-glucuronidase reaction product export Desmethylalfentanil (AM14), periplasmatic (AM14tepp)
   Desmethylalfentanil (AM14) [cytosol] -> Desmethylalfentanil (AM14) [periplasm]

209. Desmethylalfentanil (AM14) diffusion extracellular to periplasm (AM14tex)
   Desmethylalfentanil (AM14) [extracellular space] <-> Desmethylalfentanil (AM14) [periplasm]

210. beta-glucuronidase reaction product export AM1c (cyclosporine), periplasmatic (AM1CCStepp)
   AM1c (cyclosporine) [cytosol] -> AM1c (cyclosporine) [periplasm]

211. AM1c (cyclosporine) diffusion extracellular to periplasm (AM1CCStex)
   AM1c (cyclosporine) [extracellular space] <-> AM1c (cyclosporine) [periplasm]

212. AM1c-glucuronide (cyclosporine) diffusion extracellular to periplasm (AM1CGLCtex)
   AM1c-glucuronide (cyclosporine) [extracellular space] <-> AM1c-glucuronide (cyclosporine) [periplasm]

213. Glucuronate transport in via proton symport AM1c-glucuronide (cyclosporine), periplasmatic (AM1CGLCt2pp)
   AM1c-glucuronide (cyclosporine) [periplasm] + H+ [periplasm] -> AM1c-glucuronide (cyclosporine) [cytosol] + H+ [cytosol]

214. N-(4-Hydroxyphenyl)Propanamide Glucuronide (AM5 Glucuronide) diffusion extracellular to periplasm (AM5_GLCtex)
   N-(4-Hydroxyphenyl)Propanamide Glucuronide (AM5 Glucuronide) [extracellular space] <-> N-(4-Hydroxyphenyl)Propanamide Glucuronide (AM5 Glucuronide) [periplasm]

215. Glucuronate transport in via proton symport N-(4-Hydroxyphenyl)Propanamide Glucuronide (AM5 Glucuronide), periplasmatic (AM5_GLCt2pp)
   N-(4-Hydroxyphenyl)Propanamide Glucuronide (AM5 Glucuronide) [periplasm] + H+ [periplasm] -> N-(4-Hydroxyphenyl)Propanamide Glucuronide (AM5 Glucuronide) [cytosol] + H+ [cytosol]

216. beta-glucuronidase reaction product export N-(4-Hydroxyphenyl)Propanamide (AM5), periplasmatic (AM5tepp)
   N-(4-Hydroxyphenyl)Propanamide (AM5) [cytosol] -> N-(4-Hydroxyphenyl)Propanamide (AM5) [periplasm]

217. N-(4-Hydroxyphenyl)Propanamide (AM5) diffusion extracellular to periplasm (AM5tex)
   N-(4-Hydroxyphenyl)Propanamide (AM5) [extracellular space] <-> N-(4-Hydroxyphenyl)Propanamide (AM5) [periplasm]

218. Desmethylnoralfentanil Glucuronide (AM6 Glucuronide) diffusion extracellular to periplasm (AM6_GLCtex)
   Desmethylnoralfentanil Glucuronide (AM6 Glucuronide) [extracellular space] <-> Desmethylnoralfentanil Glucuronide (AM6 Glucuronide) [periplasm]

219. Glucuronate transport in via proton symport Desmethylnoralfentanil Glucuronide (AM6 Glucuronide), periplasmatic (AM6_GLCt2pp)
   Desmethylnoralfentanil Glucuronide (AM6 Glucuronide) [periplasm] + H+ [periplasm] -> Desmethylnoralfentanil Glucuronide (AM6 Glucuronide) [cytosol] + H+ [cytosol]

220. beta-glucuronidase reaction product export Desmethylnoralfentanil (AM6), periplasmatic (AM6tepp)
   Desmethylnoralfentanil (AM6) [cytosol] -> Desmethylnoralfentanil (AM6) [periplasm]

221. Desmethylnoralfentanil (AM6) diffusion extracellular to periplasm (AM6tex)
   Desmethylnoralfentanil (AM6) [extracellular space] <-> Desmethylnoralfentanil (AM6) [periplasm]

222. Carboxylamiodarone Glucuronide (M19) diffusion extracellular to periplasm (AMIO_C_GLCtex)
   Carboxylamiodarone Glucuronide (M19) [extracellular space] <-> Carboxylamiodarone Glucuronide (M19) [periplasm]

223. Glucuronate transport in via proton symport Carboxylamiodarone Glucuronide (M19), periplasmatic (AMIO_C_GLCt2pp)
   Carboxylamiodarone Glucuronide (M19) [periplasm] + H+ [periplasm] -> Carboxylamiodarone Glucuronide (M19) [cytosol] + H+ [cytosol]

224. beta-glucuronidase reaction product export Carboxylamiodarone (M12), periplasmatic (AMIO_Ctepp)
   Carboxylamiodarone (M12) [cytosol] -> Carboxylamiodarone (M12) [periplasm]

225. Carboxylamiodarone (M12) diffusion extracellular to periplasm (AMIO_Ctex)
   Carboxylamiodarone (M12) [extracellular space] <-> Carboxylamiodarone (M12) [periplasm]

226. Amiodarone Glucuronide (M16) diffusion extracellular to periplasm (AMIO_GLCtex)
   Amiodarone Glucuronide (M16) [extracellular space] <-> Amiodarone Glucuronide (M16) [periplasm]

227. Glucuronate transport in via proton symport Amiodarone Glucuronide (M16), periplasmatic (AMIO_GLCt2pp)
   Amiodarone Glucuronide (M16) [periplasm] + H+ [periplasm] -> Amiodarone Glucuronide (M16) [cytosol] + H+ [cytosol]

228. beta-glucuronidase reaction product export Amiodarone, periplasmatic (AMIOtepp)
   Amiodarone [cytosol] -> Amiodarone [periplasm]

229. Amiodarone diffusion extracellular to periplasm (AMIOtex)
   Amiodarone [extracellular space] <-> Amiodarone [periplasm]

230. Amantadine M6 Glucuronide diffusion extracellular to periplasm (AMNTD_M6_GLCtex)
   Amantadine M6 Glucuronide [extracellular space] <-> Amantadine M6 Glucuronide [periplasm]

231. Glucuronate transport in via proton symport Amantadine M6 Glucuronide, periplasmatic (AMNTD_M6_GLCt2pp)
   Amantadine M6 Glucuronide [periplasm] + H+ [periplasm] -> Amantadine M6 Glucuronide [cytosol] + H+ [cytosol]

232. beta-glucuronidase reaction product export Oxidation Product Of M3 M6, periplasmatic (AMNTD_M6tepp)
   Oxidation Product Of M3 M6 [cytosol] -> Oxidation Product Of M3 M6 [periplasm]

233. Oxidation Product Of M3 M6 diffusion extracellular to periplasm (AMNTD_M6tex)
   Oxidation Product Of M3 M6 [extracellular space] <-> Oxidation Product Of M3 M6 [periplasm]

234. 4-Aminobenzoylglycine Glucuronide diffusion extracellular to periplasm (AMN_B_GLY_GLCtex)
   4-Aminobenzoylglycine Glucuronide [extracellular space] <-> 4-Aminobenzoylglycine Glucuronide [periplasm]

235. Glucuronate transport in via proton symport 4-Aminobenzoylglycine Glucuronide, periplasmatic (AMN_B_GLY_GLCt2pp)
   4-Aminobenzoylglycine Glucuronide [periplasm] + H+ [periplasm] -> 4-Aminobenzoylglycine Glucuronide [cytosol] + H+ [cytosol]

236. beta-glucuronidase reaction product export 4-Aminobenzoylglycine, periplasmatic (AMN_B_GLYtepp)
   4-Aminobenzoylglycine [cytosol] -> 4-Aminobenzoylglycine [periplasm]

237. 4-Aminobenzoylglycine diffusion extracellular to periplasm (AMN_B_GLYtex)
   4-Aminobenzoylglycine [extracellular space] <-> 4-Aminobenzoylglycine [periplasm]

238. 7-Amino Nitrozepam diffusion extracellular to periplasm (ANZPtex)
   7-Amino Nitrozepam [extracellular space] <-> 7-Amino Nitrozepam [periplasm]

239. L-arabinose diffusion extracellular to periplasm (ARAB_Ltex)
   L-arabinose [extracellular space] <-> L-arabinose [periplasm]

240. L-arabinose transport via ABC system, periplasmatic (ARBabcpp), EC 3.6.3.17
   L-arabinose [periplasm] + ATP [cytosol] + H2O [cytosol] -> ADP [cytosol] + L-arabinose [cytosol] + H+ [cytosol] + phosphate [cytosol]

241. Arbutin diffusion extracellular to periplasm (ARBTtex)
   Arbutin [extracellular space] <-> Arbutin [periplasm]

242. arbutin transport via PEP:Pyr PTS, periplasmatic (ARBTptspp)
   Arbutin [periplasm] + Phosphoenolpyruvate [cytosol] -> Arbutin 6-phosphate [cytosol] + Pyruvate [cytosol]

243. L-arginine diffusion extracellular to periplasm (ARG_Ltex)
   L-arginine [extracellular space] <-> L-arginine [periplasm]

244. Y+Lat2 Utilized Transport, periplasmatic (r1667pp)
   L-arginine [periplasm] + Ornithine [cytosol] <-> L-arginine [cytosol] + Ornithine [periplasm]

245. ornithine transport via ABC system, periplasmatic (ORNabcpp), EC 3.6.3.21
   ATP [cytosol] + H2O [cytosol] + Ornithine [periplasm] -> ADP [cytosol] + H+ [cytosol] + Ornithine [cytosol] + phosphate [cytosol]

246. putrescine/ornithine antiporter, periplasmatic (PTRCORNt7pp)
   Ornithine [cytosol] + Putrescine [periplasm] <-> Ornithine [periplasm] + Putrescine [cytosol]

247. Ornithine diffusion extracellular to periplasm (ORNtex)
   Ornithine [extracellular space] <-> Ornithine [periplasm]

248. putrescine excretion (cytosol to extracellular), periplasmatic (PTRCtex2pp)
   Putrescine [cytosol] -> Putrescine [periplasm]

249. Putrescine-ABC transport, periplasmatic (PTRCabcpp), EC 3.6.3.31
   ATP [cytosol] + H2O [cytosol] + Putrescine [periplasm] -> ADP [cytosol] + H+ [cytosol] + phosphate [cytosol] + Putrescine [cytosol]

250. putrescine transport in via proton symport, periplasmatic (PTRCt2pp)
   H+ [periplasm] + Putrescine [periplasm] -> H+ [cytosol] + Putrescine [cytosol]

251. Putrescine diffusion extracellular to periplasm (PTRCtex)
   Putrescine [extracellular space] <-> Putrescine [periplasm]

252. L-asparagine diffusion extracellular to periplasm (ASN_Ltex)
   L-asparagine [extracellular space] <-> L-asparagine [periplasm]

253. L-asparagine reversible transport via proton symport, periplasmatic (ASNt2rpp)
   L-asparagine [periplasm] + H+ [periplasm] <-> L-asparagine [cytosol] + H+ [cytosol]

254. arsenite diffusion extracellular to periplasm (ASO3tex)
   arsenite [extracellular space] <-> arsenite [periplasm]

255. arsenite transport via diffusion, periplasmatic (ASO3tpp)
   arsenite [periplasm] <-> arsenite [cytosol]

256. arsenate diffusion extracellular to periplasm (ASO4tex)
   arsenate [extracellular space] <-> arsenate [periplasm]

257. Arsenate transport via permease, periplasmatic (ASO4tpp)
   arsenate [periplasm] <-> arsenate [cytosol]

258. L-aspartate diffusion extracellular to periplasm (ASP_Ltex)
   L-aspartate [extracellular space] <-> L-aspartate [periplasm]

259. L-aspartate transport via ABC system, periplasmatic (ASPabcpp), EC 3.6.3.21
   L-aspartate [periplasm] + ATP [cytosol] + H2O [cytosol] -> ADP [cytosol] + L-aspartate [cytosol] + H+ [cytosol] + phosphate [cytosol]

260. Aspartate transport via proton symport (2 H) irreversible, periplasmatic (ASPt2_2ipp)
   L-aspartate [periplasm] + 2 H+ [periplasm] -> L-aspartate [cytosol] + 2 H+ [cytosol]

261. L-asparate transport via proton symport (3 H), periplasmatic (ASPt2_3pp)
   L-aspartate [periplasm] + 3 H+ [periplasm] -> L-aspartate [cytosol] + 3 H+ [cytosol]

262. beta-glucuronidase reaction product export atorvastatin-acid, periplasmatic (ATVACIDtepp)
   atorvastatin-acid [cytosol] -> atorvastatin-acid [periplasm]

263. atorvastatin-acid diffusion extracellular to periplasm (ATVACIDtex)
   atorvastatin-acid [extracellular space] <-> atorvastatin-acid [periplasm]

264. atorvastatin-acyl-glucuronide / G2 diffusion extracellular to periplasm (ATVACYLGLUCtex)
   atorvastatin-acyl-glucuronide / G2 [extracellular space] <-> atorvastatin-acyl-glucuronide / G2 [periplasm]

265. Glucuronate transport in via proton symport atorvastatin-acyl-glucuronide / G2, periplasmatic (ATVACYLGLUCt2pp)
   atorvastatin-acyl-glucuronide / G2 [periplasm] + H+ [periplasm] -> atorvastatin-acyl-glucuronide / G2 [cytosol] + H+ [cytosol]

266. atorvastatin-ether-glucuronide -G1 diffusion extracellular to periplasm (ATVETHGLUCtex)
   atorvastatin-ether-glucuronide -G1 [extracellular space] <-> atorvastatin-ether-glucuronide -G1 [periplasm]

267. Glucuronate transport in via proton symport atorvastatin-ether-glucuronide -G1, periplasmatic (ATVETHGLUCt2pp)
   atorvastatin-ether-glucuronide -G1 [periplasm] + H+ [periplasm] -> atorvastatin-ether-glucuronide -G1 [cytosol] + H+ [cytosol]

268. atorvastatin-lactone-ether-glucuronide / G3 diffusion extracellular to periplasm (ATVLACGLUCtex)
   atorvastatin-lactone-ether-glucuronide / G3 [extracellular space] <-> atorvastatin-lactone-ether-glucuronide / G3 [periplasm]

269. Glucuronate transport in via proton symport atorvastatin-lactone-ether-glucuronide / G3, periplasmatic (ATVLACGLUCt2pp)
   atorvastatin-lactone-ether-glucuronide / G3 [periplasm] + H+ [periplasm] -> atorvastatin-lactone-ether-glucuronide / G3 [cytosol] + H+ [cytosol]

270. beta-glucuronidase reaction product export atorvastatin-lactone, periplasmatic (ATVLACtepp)
   atorvastatin-lactone [cytosol] -> atorvastatin-lactone [periplasm]

271. atorvastatin-lactone diffusion extracellular to periplasm (ATVLACtex)
   atorvastatin-lactone [extracellular space] <-> atorvastatin-lactone [periplasm]

272. Bis-(P-Hydroxy-Phenyl)-Pyridyl-2-Methane Glucuronide diffusion extracellular to periplasm (BHPM_GLCtex)
   Bis-(P-Hydroxy-Phenyl)-Pyridyl-2-Methane Glucuronide [extracellular space] <-> Bis-(P-Hydroxy-Phenyl)-Pyridyl-2-Methane Glucuronide [periplasm]

273. Glucuronate transport in via proton symport Bis-(P-Hydroxy-Phenyl)-Pyridyl-2-Methane Glucuronide, periplasmatic (BHPM_GLCt2pp)
   Bis-(P-Hydroxy-Phenyl)-Pyridyl-2-Methane Glucuronide [periplasm] + H+ [periplasm] -> Bis-(P-Hydroxy-Phenyl)-Pyridyl-2-Methane Glucuronide [cytosol] + H+ [cytosol]

274. beta-glucuronidase reaction product export (Bis-(P-Hydroxyphenyl)-Pyridyl-2-Methane, periplasmatic (BHPMtepp)
   (Bis-(P-Hydroxyphenyl)-Pyridyl-2-Methane [cytosol] -> (Bis-(P-Hydroxyphenyl)-Pyridyl-2-Methane [periplasm]

275. (Bis-(P-Hydroxyphenyl)-Pyridyl-2-Methane diffusion extracellular to periplasm (BHPMtex)
   (Bis-(P-Hydroxyphenyl)-Pyridyl-2-Methane [extracellular space] <-> (Bis-(P-Hydroxyphenyl)-Pyridyl-2-Methane [periplasm]

276. beta-glucuronidase reaction product export BILR 355, periplasmatic (BILR_355tepp)
   BILR 355 [cytosol] -> BILR 355 [periplasm]

277. BILR 355 diffusion extracellular to periplasm (BILR_355tex)
   BILR 355 [extracellular space] <-> BILR 355 [periplasm]

278. BILR M10 diffusion extracellular to periplasm (BILR_M10tex)
   BILR M10 [extracellular space] <-> BILR M10 [periplasm]

279. Glucuronate transport in via proton symport BILR M10, periplasmatic (BILR_M10t2pp)
   BILR M10 [periplasm] + H+ [periplasm] -> BILR M10 [cytosol] + H+ [cytosol]

280. BILR M12 diffusion extracellular to periplasm (BILR_M12tex)
   BILR M12 [extracellular space] <-> BILR M12 [periplasm]

281. Glucuronate transport in via proton symport BILR M12, periplasmatic (BILR_M12t2pp)
   BILR M12 [periplasm] + H+ [periplasm] -> BILR M12 [cytosol] + H+ [cytosol]

282. beta-glucuronidase reaction product export BILR M14, periplasmatic (BILR_M14tepp)
   BILR M14 [cytosol] -> BILR M14 [periplasm]

283. BILR M14 diffusion extracellular to periplasm (BILR_M14tex)
   BILR M14 [extracellular space] <-> BILR M14 [periplasm]

284. BILR M15 diffusion extracellular to periplasm (BILR_M15tex)
   BILR M15 [extracellular space] <-> BILR M15 [periplasm]

285. Glucuronate transport in via proton symport BILR M15, periplasmatic (BILR_M15t2pp)
   BILR M15 [periplasm] + H+ [periplasm] -> BILR M15 [cytosol] + H+ [cytosol]

286. BILR M16 diffusion extracellular to periplasm (BILR_M16tex)
   BILR M16 [extracellular space] <-> BILR M16 [periplasm]

287. Glucuronate transport in via proton symport BILR M16, periplasmatic (BILR_M16t2pp)
   BILR M16 [periplasm] + H+ [periplasm] -> BILR M16 [cytosol] + H+ [cytosol]

288. beta-glucuronidase reaction product export BILR M7, periplasmatic (BILR_M7tepp)
   BILR M7 [cytosol] -> BILR M7 [periplasm]

289. BILR M7 diffusion extracellular to periplasm (BILR_M7tex)
   BILR M7 [extracellular space] <-> BILR M7 [periplasm]

290. Bosentan Glucuronide diffusion extracellular to periplasm (BSN_GLCtex)
   Bosentan Glucuronide [extracellular space] <-> Bosentan Glucuronide [periplasm]

291. Glucuronate transport in via proton symport Bosentan Glucuronide, periplasmatic (BSN_GLCt2pp)
   Bosentan Glucuronide [periplasm] + H+ [periplasm] -> Bosentan Glucuronide [cytosol] + H+ [cytosol]

292. beta-glucuronidase reaction product export Bosentan, periplasmatic (BSNtepp)
   Bosentan [cytosol] -> Bosentan [periplasm]

293. Bosentan diffusion extracellular to periplasm (BSNtex)
   Bosentan [extracellular space] <-> Bosentan [periplasm]

294. Biotin diffusion extracellular to periplasm (BTNtex)
   Biotin [extracellular space] <-> Biotin [periplasm]

295. Biotin uptake via permease (reversible), periplasmatic (BTNT5rpp)
   Biotin [periplasm] <-> Biotin [cytosol]

296. butanesulfonate diffusion extracellular to periplasm (BUTSO3tex)
   butanesulfonate [extracellular space] <-> butanesulfonate [periplasm]

297. butanesulfonate transport via ABC system, periplasmatic (BUTSO3abcpp)
   ATP [cytosol] + butanesulfonate [periplasm] + H2O [cytosol] -> ADP [cytosol] + butanesulfonate [cytosol] + H+ [cytosol] + phosphate [cytosol]

298. Benzamide transport via proton symport, periplasm (BZAMt2rpp)
   Benzamide [periplasm] + H+ [periplasm] <-> Benzamide [cytosol] + H+ [cytosol]

299. Benzoic Acid Glucuronide diffusion extracellular to periplasm (BZ_GLCtex)
   Benzoic Acid Glucuronide [extracellular space] <-> Benzoic Acid Glucuronide [periplasm]

300. Glucuronate transport in via proton symport Benzoic Acid Glucuronide, periplasmatic (BZ_GLCt2pp)
   Benzoic Acid Glucuronide [periplasm] + H+ [periplasm] -> Benzoic Acid Glucuronide [cytosol] + H+ [cytosol]

301. beta-glucuronidase reaction product export Benzoate, periplasmatic (BZtepp)
   benzoate [cytosol] -> benzoate [periplasm]

302. benzoate diffusion extracellular to periplasm (BZtex)
   benzoate [extracellular space] <-> benzoate [periplasm]

303. chenodeoxycholate diffusion extracellular to periplasm (C02528tex)
   chenodeoxycholate [extracellular space] <-> chenodeoxycholate [periplasm]

304. Bile acid transport, chenodeoxycholate, periplasmatic (BIACt2pp)
   chenodeoxycholate [periplasm] + H+ [periplasm] <-> chenodeoxycholate [cytosol] + H+ [cytosol]

305. calcium(2+) diffusion extracellular to periplasm (CA2tex), EC 3.6.3.8
   calcium(2+) [extracellular space] <-> calcium(2+) [periplasm]

306. Calcium transport via proton antiport, irreversible, periplasmatic (CAt4ipp)
   calcium(2+) [periplasm] + H+ [cytosol] -> calcium(2+) [cytosol] + H+ [periplasm]

307. S-carboxy ibuprofen glucuronide diffusion extracellular to periplasm (CARIBUPGLU_Stex)
   S-carboxy ibuprofen glucuronide [extracellular space] <-> S-carboxy ibuprofen glucuronide [periplasm]

308. Glucuronate transport in via proton symport (in),S-carboxy ibuprofen glucuronide, periplasmatic (CARIBUPGLU_St2pp)
   S-carboxy ibuprofen glucuronide [periplasm] + H+ [periplasm] -> S-carboxy ibuprofen glucuronide [cytosol] + H+ [cytosol]

309. beta-glucuronidase reaction product export,S-carboxy ibuprofen, periplasmatic (CARIBUP_Stepp)
   S-carboxy ibuprofen [cytosol] -> S-carboxy ibuprofen [periplasm]

310. S-carboxy ibuprofen diffusion extracellular to periplasm (CARIBUP_Stex)
   S-carboxy ibuprofen [extracellular space] <-> S-carboxy ibuprofen [periplasm]

311. Cob(I)alamin diffusion extracellular to periplasm (CBL1tex)
   Cob(I)alamin [extracellular space] <-> Cob(I)alamin [periplasm]

312. Cob(1)alamin transport via ABC system, periplasmatic (CBL1abcpp), EC 3.6.3.33
   ATP [cytosol] + Cob(I)alamin [periplasm] + H2O [cytosol] -> ADP [cytosol] + Cob(I)alamin [cytosol] + H+ [cytosol] + phosphate [cytosol]

313. Cobalamin secretion, periplasmatic (CBl1tepp)
   Cob(I)alamin [cytosol] -> Cob(I)alamin [periplasm]

314. Cob(II)alamin diffusion extracellular to periplasm (CBL2tex)
   Cob(II)alamin [extracellular space] <-> Cob(II)alamin [periplasm]

315. Cob(II)alamin transport via ABC system, periplasmatic (CBL2abcpp)
   ATP [cytosol] + Cob(II)alamin [periplasm] + H2O [cytosol] -> ADP [cytosol] + Cob(II)alamin [cytosol] + H+ [cytosol] + phosphate [cytosol]

316. Carbamazepine Glucuronide diffusion extracellular to periplasm (CBZ_GLCtex)
   Carbamazepine Glucuronide [extracellular space] <-> Carbamazepine Glucuronide [periplasm]

317. Glucuronate transport in via proton symport Carbamazepine Glucuronide, periplasmatic (CBZ_GLCt2pp)
   Carbamazepine Glucuronide [periplasm] + H+ [periplasm] -> Carbamazepine Glucuronide [cytosol] + H+ [cytosol]

318. beta-glucuronidase reaction product export Carbamazepine, periplasmatic (CBZtepp)
   Carbamazepine [cytosol] -> Carbamazepine [periplasm]

319. Carbamazepine diffusion extracellular to periplasm (CBZtex)
   Carbamazepine [extracellular space] <-> Carbamazepine [periplasm]

320. cadmium transport out via ABC system, periplasmatic (CD2abc1pp)
   ATP [cytosol] + Cadmium [cytosol] + H2O [cytosol] -> ADP [cytosol] + Cadmium [periplasm] + H+ [cytosol] + phosphate [cytosol]

321. Cadmium diffusion extracellular to periplasm (CD2tex)
   Cadmium [extracellular space] <-> Cadmium [periplasm]

322. CD6168 Glucuronide diffusion extracellular to periplasm (CD6168_GLCtex)
   CD6168 Glucuronide [extracellular space] <-> CD6168 Glucuronide [periplasm]

323. Glucuronate transport in via proton symport CD6168 Glucuronide, periplasmatic (CD6168_GLCt2pp)
   CD6168 Glucuronide [periplasm] + H+ [periplasm] -> CD6168 Glucuronide [cytosol] + H+ [cytosol]

324. beta-glucuronidase reaction product export CD6168, periplasmatic (CD6168tepp)
   CD6168 [cytosol] -> CD6168 [periplasm]

325. CD6168 diffusion extracellular to periplasm (CD6168tex)
   CD6168 [extracellular space] <-> CD6168 [periplasm]

326. L-cysteinylglycine diffusion extracellular to periplasm (CGLYtex)
   L-cysteinylglycine [extracellular space] <-> L-cysteinylglycine [periplasm]

327. L-cysteinylglycine transport via ABC system, periplasmatic (CGLYabcpp)
   ATP [cytosol] + L-cysteinylglycine [periplasm] + H2O [cytosol] -> ADP [cytosol] + L-cysteinylglycine [cytosol] + H+ [cytosol] + phosphate [cytosol]

328. Chloramphenicol 3-Glucuronide diffusion extracellular to periplasm (CHLPHNCL_GLCtex)
   Chloramphenicol 3-Glucuronide [extracellular space] <-> Chloramphenicol 3-Glucuronide [periplasm]

329. Glucuronate transport in via proton symport Chloramphenicol 3-Glucuronide, periplasmatic (CHLPHNCL_GLCt2pp)
   Chloramphenicol 3-Glucuronide [periplasm] + H+ [periplasm] -> Chloramphenicol 3-Glucuronide [cytosol] + H+ [cytosol]

330. beta-glucuronidase reaction product export Chloramphenicol, periplasmatic (CHLPHNCLtepp)
   Chloramphenicol [cytosol] -> Chloramphenicol [periplasm]

331. Chloramphenicol diffusion extracellular to periplasm (CHLPHNCLtex)
   Chloramphenicol [extracellular space] <-> Chloramphenicol [periplasm]

332. Cholate diffusion extracellular to periplasm (CHOLATEtex)
   Cholate [extracellular space] <-> Cholate [periplasm]

333. Bile acid transport, cholate, periplasmatic (BIACt1pp)
   Cholate [periplasm] + H+ [periplasm] <-> Cholate [cytosol] + H+ [cytosol]

334. Choline diffusion extracellular to periplasm (CHOLtex)
   Choline [extracellular space] <-> Choline [periplasm]

335. choline transport via proton symport, reversible, periplasmatic (CHLt2rpp)
   Choline [periplasm] + H+ [periplasm] <-> Choline [cytosol] + H+ [cytosol]

336. Citrate diffusion extracellular to periplasm (CITtex)
   Citrate [extracellular space] <-> Citrate [periplasm]

337. Citrate transport via succinate antiport, periplasmatic (CITt7pp)
   Citrate [periplasm] + Succinate [cytosol] <-> Citrate [cytosol] + Succinate [periplasm]

338. succinate transport via proton symport (2 H), periplasmatic (SUCCt2_2pp)
   2 H+ [periplasm] + Succinate [periplasm] -> 2 H+ [cytosol] + Succinate [cytosol]

339. Succinate transport via diffusion, periplasmatic (SUCCtpp)
   Succinate [cytosol] <-> Succinate [periplasm]

340. Succintate transport via proton symport (3 H), periplasmatic (SUCCt2_3pp)
   3 H+ [periplasm] + Succinate [periplasm] -> 3 H+ [cytosol] + Succinate [cytosol]

341. Succinate diffusion extracellular to periplasm (SUCCtex)
   Succinate [extracellular space] <-> Succinate [periplasm]

342. Carboxycelecoxib Glucuronide diffusion extracellular to periplasm (CLCXB_C_GLCtex)
   Carboxycelecoxib Glucuronide [extracellular space] <-> Carboxycelecoxib Glucuronide [periplasm]

343. Glucuronate transport in via proton symport Carboxycelecoxib Glucuronide, periplasmatic (CLCXB_C_GLCt2pp)
   Carboxycelecoxib Glucuronide [periplasm] + H+ [periplasm] -> Carboxycelecoxib Glucuronide [cytosol] + H+ [cytosol]

344. beta-glucuronidase reaction product export Carboxycelecoxib, periplasmatic (CLCXB_Ctepp)
   Carboxycelecoxib [cytosol] -> Carboxycelecoxib [periplasm]

345. Carboxycelecoxib diffusion extracellular to periplasm (CLCXB_Ctex)
   Carboxycelecoxib [extracellular space] <-> Carboxycelecoxib [periplasm]

346. Celecoxib Glucuronide diffusion extracellular to periplasm (CLCXB_GLCtex)
   Celecoxib Glucuronide [extracellular space] <-> Celecoxib Glucuronide [periplasm]

347. Glucuronate transport in via proton symport Celecoxib Glucuronide, periplasmatic (CLCXB_GLCt2pp)
   Celecoxib Glucuronide [periplasm] + H+ [periplasm] -> Celecoxib Glucuronide [cytosol] + H+ [cytosol]

348. beta-glucuronidase reaction product export Celecoxib, periplasmatic (CLCXBtepp)
   Celecoxib [cytosol] -> Celecoxib [periplasm]

349. Celecoxib diffusion extracellular to periplasm (CLCXBtex)
   Celecoxib [extracellular space] <-> Celecoxib [periplasm]

350. beta-glucuronidase reaction product export Clopidogrel Carboxylic Acid, periplasmatic (CLOBI_Ctepp)
   Clopidogrel Carboxylic Acid [cytosol] -> Clopidogrel Carboxylic Acid [periplasm]

351. Clopidogrel Carboxylic Acid diffusion extracellular to periplasm (CLOBI_Ctex)
   Clopidogrel Carboxylic Acid [extracellular space] <-> Clopidogrel Carboxylic Acid [periplasm]

352. Clopidogrel Acyl-Beta-D-Glucuronide diffusion extracellular to periplasm (CLOBI_GLCtex)
   Clopidogrel Acyl-Beta-D-Glucuronide [extracellular space] <-> Clopidogrel Acyl-Beta-D-Glucuronide [periplasm]

353. Glucuronate transport in via proton symport Clopidogrel Acyl-Beta-D-Glucuronide, periplasmatic (CLOBI_GLCt2pp)
   Clopidogrel Acyl-Beta-D-Glucuronide [periplasm] + H+ [periplasm] -> Clopidogrel Acyl-Beta-D-Glucuronide [cytosol] + H+ [cytosol]

354. Chloride diffusion extracellular to periplasm (CLtex)
   Chloride [extracellular space] <-> Chloride [periplasm]

355. Major Facilitator(MFS) TCDB:2.A.1.14.6, periplasmatic (r2137pp)
   Chloride [periplasm] <-> Chloride [cytosol]

356. carbon dioxide diffusion extracellular to periplasm (CO2tex)
   CO2 [extracellular space] <-> CO2 [periplasm]

357. CO2 Transporter via Diffusion, periplasmatic (CO2tpp)
   CO2 [periplasm] <-> CO2 [cytosol]

358. Co2+ diffusion extracellular to periplasm (COBALT2tex)
   Co2+ [extracellular space] <-> Co2+ [periplasm]

359. cobalt transport in/out via permease (no H+), periplasmatic (COBALTt5pp)
   Co2+ [cytosol] <-> Co2+ [periplasm]

360. L-Carnitine diffusion extracellular to periplasm (CRNtex)
   L-Carnitine [extracellular space] <-> L-Carnitine [periplasm]

361. Carnitine/butyrobetaine antiporter, periplasmatic (CRNt7pp)
   L-Carnitine [periplasm] + gamma-butyrobetaine [cytosol] <-> L-Carnitine [cytosol] + gamma-butyrobetaine [periplasm]

362. gamma-butyrobetaine diffusion extracellular to periplasm (GBBTNtex)
   gamma-butyrobetaine [extracellular space] <-> gamma-butyrobetaine [periplasm]

363. beta-glucuronidase reaction product export cerivastatin-M1, periplasmatic (CRVSM1tepp)
   cerivastatin-M1 [cytosol] -> cerivastatin-M1 [periplasm]

364. cerivastatin-M1 diffusion extracellular to periplasm (CRVSM1tex)
   cerivastatin-M1 [extracellular space] <-> cerivastatin-M1 [periplasm]

365. beta-glucuronidase reaction product export cerivastatin-M23, periplasmatic (CRVSM23tepp)
   cerivastatin-M23 [cytosol] -> cerivastatin-M23 [periplasm]

366. cerivastatin-M23 diffusion extracellular to periplasm (CRVSM23tex)
   cerivastatin-M23 [extracellular space] <-> cerivastatin-M23 [periplasm]

367. cytosine diffusion extracellular to periplasm (CSNtex)
   cytosine [extracellular space] <-> cytosine [periplasm]

368. cytosine transport in via proton symport, periplasmatic (CSNt2pp)
   cytosine [periplasm] + H+ [periplasm] -> cytosine [cytosol] + H+ [cytosol]

369. crotonobetaine diffusion extracellular to periplasm (CTBTtex)
   crotonobetaine [extracellular space] <-> crotonobetaine [periplasm]